output (mishakula-group/BioEMMA_article): phosalacine biosynthesis
Organism: an organism or community that the file does not name
3 reactions and 1 gene.

reaction | equation | compartment | EC | gene rule | PMID
1-Carboxyvinyl carboxyphosphonate phosphorylmutase (decarboxylating) | H+ + Carboxyphosphonoenolpyruvate <-> CO2 + (Hydroxyphosphinyl)pyruvate | cytosol | 2.7.8.23 | BJKHBEAE_03346 | -
carboxyphosphonopyruvate carboxy-lyase | Carboxyphosphonopyruvate <-> 2 H+ + CO2 + (Hydroxyphosphinyl)pyruvate | cytosol | 2.7.8.23 | BJKHBEAE_03346 | -
1-carboxyvinyl carboxyphosphonate phosphorylmutase | 3 H+ + Carboxyphosphonoenolpyruvate <-> Carboxyphosphonopyruvate | cytosol | 2.7.8.23 | BJKHBEAE_03346 | -